Nucleotide metabolism - Salmonella enterica subsp. enterica serovar Typhimurium 798
KEGG pathway sef01232
Organism: Salmonella enterica subsp. enterica serovar Typhimurium 798 (Prokaryotes > Bacteria > Enterobacteria > Salmonella)
Projected from a reference pathway through KEGG orthologs, so not all of it need apply to this organism.
Class: Pathway map

Deoxyribonucleotide biosynthesis, ADP/GDP/CDP/UDP => dATP/dGTP/dCTP/dUTP (module M00053, complete in this genome):
1) ADP => dADP. dADP + Thioredoxin disulfide + H2O <=> Thioredoxin + ADP (R02017, EC 1.17.4.1). Catalysed by ribonucleoside-diphosphate reductase alpha chain: nrdA (UMN798_2458), nrdE (UMN798_3050); ribonucleoside-diphosphate reductase beta chain: nrdB (UMN798_2459), nrdF (UMN798_3051).
2) dADP <=> dATP. ATP + dADP <=> ADP + dATP (R01137, EC 2.7.4.6). Catalysed by nucleoside-diphosphate kinase: ndk (UMN798_2726).
3) New starting compound: GDP => dGDP. dGDP + Thioredoxin disulfide + H2O <=> GDP + Thioredoxin (R02019, EC 1.17.4.1). Catalysed by ribonucleoside-diphosphate reductase alpha chain: nrdA, nrdE; ribonucleoside-diphosphate reductase beta chain: nrdB, nrdF.
4) dGDP <=> dGTP. ATP + dGDP <=> ADP + dGTP (R01857, EC 2.7.4.6). Catalysed by nucleoside-diphosphate kinase: ndk.
5) New starting compound: CDP => dCDP. dCDP + Thioredoxin disulfide + H2O <=> Thioredoxin + CDP (R02024, EC 1.17.4.1). Catalysed by ribonucleoside-diphosphate reductase alpha chain: nrdA, nrdE; ribonucleoside-diphosphate reductase beta chain: nrdB, nrdF.
6) dCDP <=> dCTP. ATP + dCDP <=> ADP + dCTP (R02326, EC 2.7.4.6). Catalysed by nucleoside-diphosphate kinase: ndk.
7) New starting compound: UDP <=> dUDP. dUDP + Thioredoxin disulfide + H2O <=> Thioredoxin + UDP (R02018, EC 1.17.4.1). Catalysed by ribonucleoside-diphosphate reductase alpha chain: nrdA, nrdE; ribonucleoside-diphosphate reductase beta chain: nrdB, nrdF.
8) dUDP <=> dUTP. ATP + dUDP <=> ADP + dUTP (R02331, EC 2.7.4.6). Catalysed by nucleoside-diphosphate kinase: ndk.

Pyrimidine deoxyribonucleotide biosynthesis, UDP => dTTP (module M00938, complete in this genome):
1) UDP <=> dUDP. Reaction R02018 (nrdA, nrdE, nrdB, nrdF), as in step 7 of module M00053.
2) dUDP <=> dUTP. Reaction R02331 (ndk), as in step 8 of module M00053.
3) dUTP => dUMP. dUTP + H2O <=> dUMP + Diphosphate (R02100, EC 3.6.1.23). Catalysed by dUTP diphosphatase: dut (UMN798_4052).
4) dUMP => dTMP. dUMP + 5,10-Methylenetetrahydrofolate <=> Dihydrofolate + dTMP (R02101, EC 2.1.1.45). Catalysed by thymidylate synthase: thyA (UMN798_3261).
5) dTMP => dTDP. ATP + dTMP <=> ADP + dTDP (R02094, EC 2.7.4.9). Catalysed by dTMP kinase: tmk (UMN798_1247).
6) dTDP <=> dTTP. ATP + dTDP <=> ADP + dTTP (R02093, EC 2.7.4.6). Catalysed by nucleoside-diphosphate kinase: ndk.

Guanine ribonucleotide biosynthesis, IMP => GDP,GTP (module M00050, complete in this genome):
1) IMP => Xanthosine 5'-phosphate. IMP + NAD+ + H2O <=> Xanthosine 5'-phosphate + NADH + H+ (R01130, EC 1.1.1.205). Catalysed by IMP dehydrogenase: guaB (UMN798_2706).
2) Xanthosine 5'-phosphate => GMP. ATP + Xanthosine 5'-phosphate + Ammonia <=> AMP + Diphosphate + GMP (R01230, EC 6.3.5.2). Catalysed by GMP synthase (glutamine-hydrolysing): UMN798_2632, guaA (UMN798_2705). Alternatively: ATP + Xanthosine 5'-phosphate + L-Glutamine + H2O <=> AMP + Diphosphate + GMP + L-Glutamate (R01231, EC 6.3.5.2). Catalysed by GMP synthase (glutamine-hydrolysing): UMN798_2632, guaA.
3) GMP <=> GDP. ATP + GMP <=> ADP + GDP (R00332, EC 2.7.4.8). Catalysed by guanylate kinase: gmk (UMN798_4062).
4) GDP <=> GTP. ATP + GDP <=> ADP + GTP (R00330, EC 2.7.4.6). Catalysed by nucleoside-diphosphate kinase: ndk.

Pyrimidine ribonucleotide biosynthesis, UMP => UDP/UTP,CDP/CTP (module M00052, complete in this genome):
1) UMP <=> UDP. ATP + UMP <=> ADP + UDP (R00158, EC 2.7.4.22). Catalysed by uridylate kinase: pyrH (UMN798_0239).
2) UDP <=> UTP. ATP + UDP <=> ADP + UTP (R00156, EC 2.7.4.6). Catalysed by nucleoside-diphosphate kinase: ndk.
3) UTP => CTP. ATP + UTP + Ammonia <=> ADP + Orthophosphate + CTP (R00571, EC 6.3.4.2). Catalysed by CTP synthase: pyrG (UMN798_3210). Alternatively: ATP + UTP + L-Glutamine + H2O <=> ADP + Orthophosphate + CTP + L-Glutamate (R00573, EC 6.3.4.2). Catalysed by CTP synthase: pyrG.
4) CTP <=> CDP. ATP + CDP <=> ADP + CTP (R00570, EC 2.7.4.6). Catalysed by nucleoside-diphosphate kinase: ndk.

Adenine ribonucleotide biosynthesis, IMP => ADP,ATP (module M00049, complete in this genome):
1) IMP => N6-(1,2-Dicarboxyethyl)-AMP. GTP + IMP + L-Aspartate <=> GDP + Orthophosphate + N6-(1,2-Dicarboxyethyl)-AMP (R01135, EC 6.3.4.4). Catalysed by adenylosuccinate synthase: purA (UMN798_4729).
2) N6-(1,2-Dicarboxyethyl)-AMP => AMP. N6-(1,2-Dicarboxyethyl)-AMP <=> Fumarate + AMP (R01083, EC 4.3.2.2). Catalysed by adenylosuccinate lyase: purB (UMN798_1280).
3) AMP <=> ADP. ATP + AMP <=> 2 ADP (R00127, EC 2.7.4.3). Catalysed by adenylate kinase: adk (UMN798_0532).
4) ADP <=> ATP. ATP + NDP <=> ADP + Nucleoside triphosphate (R00331, EC 2.7.4.6). Catalysed by nucleoside-diphosphate kinase: ndk.

Adenine ribonucleotide degradation, AMP => Urate (module M00958, partly present):
1) AMP => IMP. Reaction R00181. No gene is listed for this step.
2) IMP => Inosine. IMP + H2O <=> Inosine + Orthophosphate (R01126, EC 3.1.3.5, 3.1.3.-). Catalysed by 5'-nucleotidase: nagD (UMN798_0736); 5'/3'-nucleotidase: surE (UMN798_3176); 5'-nucleotidase / UDP-sugar diphosphatase: ushA (UMN798_0539); GMP/IMP 5'-nucleotidase: yrfG (UMN798_3798).
3) From the substrate of step 1: AMP => Adenosine. AMP + H2O <=> Adenosine + Orthophosphate (R00183, EC 3.1.3.5). Catalysed by 5'-nucleotidase: nagD; 5'/3'-nucleotidase: surE; 5'-nucleotidase / UDP-sugar diphosphatase: ushA.
4) Adenosine => Inosine. Adenosine + H2O <=> Inosine + Ammonia (R01560, EC 3.5.4.4). Catalysed by adenosine deaminase: add (UMN798_1522); purine-nucleoside/S-methyl-5'-thioadenosine phosphorylase / adenosine deaminase: UMN798_2870.
5) Inosine <=> Hypoxanthine. Inosine + Orthophosphate <=> Hypoxanthine + alpha-D-Ribose 1-phosphate (R01863, EC 2.4.2.1). Catalysed by purine-nucleoside phosphorylase: xapA (UMN798_2615); purine-nucleoside phosphorylase: deoD (UMN798_4943); purine-nucleoside/S-methyl-5'-thioadenosine phosphorylase / adenosine deaminase: UMN798_2870; purine/pyrimidine-nucleoside phosphorylase: UMN798_0430.
6) Hypoxanthine => Xanthine. Reaction R01768 or R01769. No gene is listed for this step.
7) Xanthine => Urate. Reaction R02103 or R02107. No gene is listed for this step.

Guanine ribonucleotide degradation, GMP => Urate (module M00959, partly present):
1) GMP => Guanosine. GMP + H2O <=> Guanosine + Orthophosphate (R01227, EC 3.1.3.5, 3.1.3.-). Catalysed by 5'-nucleotidase: nagD; 5'/3'-nucleotidase: surE; 5'-nucleotidase / UDP-sugar diphosphatase: ushA; GMP/IMP 5'-nucleotidase: yrfG.
2) Guanosine <=> Guanine. Guanosine + Orthophosphate <=> Guanine + alpha-D-Ribose 1-phosphate (R02147, EC 2.4.2.1). Catalysed by purine-nucleoside phosphorylase: xapA; purine-nucleoside phosphorylase: deoD; purine-nucleoside/S-methyl-5'-thioadenosine phosphorylase / adenosine deaminase: UMN798_2870; purine/pyrimidine-nucleoside phosphorylase: UMN798_0430.
3) Guanine => Xanthine. Reaction R01676. No gene is listed for this step.
4) Xanthine => Urate. Reaction R02103 or R02107. No gene is listed for this step.

Further reactions:
- AMP => Adenine. AMP + H2O <=> Adenine + D-Ribose 5-phosphate (R00182, EC 3.2.2.4). Catalysed by AMP nucleosidase: amn (UMN798_2175); pyrimidine/purine-5'-nucleotide nucleosidase: UMN798_3227.
- Adenine <=> AMP. AMP + Diphosphate <=> Adenine + 5-Phospho-alpha-D-ribose 1-diphosphate (R00190, EC 2.4.2.7). Catalysed by adenine phosphoribosyltransferase: apt (UMN798_0527).
- Hypoxanthine => IMP. IMP + Diphosphate <=> Hypoxanthine + 5-Phospho-alpha-D-ribose 1-diphosphate (R01132, EC 2.4.2.8). Catalysed by hypoxanthine phosphoribosyltransferase: hpt (UMN798_0189).
- GMP => IMP. IMP + Ammonia + NADP+ <=> GMP + NADPH + H+ (R01134, EC 1.7.1.7). Catalysed by GMP reductase: guaC (UMN798_0157).
- dGTP => Deoxyguanosine. dGTP + H2O <=> Deoxyguanosine + Triphosphate (R01856, EC 3.1.5.1). Catalysed by dGTPase: dgt (UMN798_0229).
- dGMP => Deoxyguanosine. dGMP + H2O <=> Deoxyguanosine + Orthophosphate (R01968, EC 3.1.3.5, 3.1.3.89). Catalysed by 5'-nucleotidase: nagD; 5'/3'-nucleotidase: surE; 5'-nucleotidase: UMN798_2154; 5'-deoxynucleotidase: UMN798_2517; 5'-nucleotidase / UDP-sugar diphosphatase: ushA.
- Deoxyguanosine <=> Guanine. Deoxyguanosine + Orthophosphate <=> Guanine + 2-Deoxy-D-ribose 1-phosphate (R01969, EC 2.4.2.1). Catalysed by purine-nucleoside phosphorylase: xapA; purine-nucleoside phosphorylase: deoD.
- Guanine => GMP. GMP + Diphosphate <=> Guanine + 5-Phospho-alpha-D-ribose 1-diphosphate (R01229, EC 2.4.2.22, 2.4.2.8). Catalysed by hypoxanthine phosphoribosyltransferase: hpt; xanthine phosphoribosyltransferase: gpt (UMN798_0348).
- dGMP <=> dGDP. ATP + dGMP <=> ADP + dGDP (R02090, EC 2.7.4.8). Catalysed by guanylate kinase: gmk.
- CMP => Cytosine. CMP + H2O <=> Cytosine + D-Ribose 5-phosphate (R00510, EC 3.2.2.10). Catalysed by pyrimidine/purine-5'-nucleotide nucleosidase: UMN798_3227.
- Cytosine => Uracil. Cytosine + H2O <=> Uracil + Ammonia (R00974, EC 3.5.4.1). Catalysed by cytosine/creatinine deaminase: codA (UMN798_3626).
- Uracil => UMP. UMP + Diphosphate <=> Uracil + 5-Phospho-alpha-D-ribose 1-diphosphate (R00966, EC 2.4.2.9). Catalysed by uracil phosphoribosyltransferase: upp (UMN798_2696).
- UMP => Uridine. UMP + H2O <=> Uridine + Orthophosphate (R00963, EC 3.1.3.5, 3.1.3.-). Catalysed by 5'-nucleotidase: nagD; 5'/3'-nucleotidase: surE; pyrimidine 5'-nucleotidase: UMN798_4930; 5'-nucleotidase / UDP-sugar diphosphatase: ushA.
- Uridine => UMP. ATP + Uridine <=> ADP + UMP (R00964, EC 2.7.1.48). Catalysed by uridine kinase: udk (UMN798_2290).
- UMP => Uracil. UMP + H2O <=> Uracil + D-Ribose 5-phosphate (R12955, EC 3.2.2.10). Catalysed by pyrimidine/purine-5'-nucleotide nucleosidase: UMN798_3227.
- Uridine => UMP. GTP + Uridine <=> GDP + UMP (R00968, EC 2.7.1.48). Catalysed by uridine kinase: udk.
- Uridine => Uracil. Uridine + H2O <=> Uracil + D-Ribose (R01080, EC 3.2.2.3, 3.2.2.8). Catalysed by pyrimidine-specific ribonucleoside hydrolase: ybeK (UMN798_0715); non-specific riboncleoside hydrolase: yaaF (UMN798_0056).
- Uridine <=> Uracil. Uridine + Orthophosphate <=> Uracil + alpha-D-Ribose 1-phosphate (R01876, EC 2.4.2.2, 2.4.2.3). Catalysed by uridine phosphorylase: udp (UMN798_4307); purine/pyrimidine-nucleoside phosphorylase: UMN798_0430.
- CMP => Cytidine. CMP + H2O <=> Cytidine + Orthophosphate (R00511, EC 3.1.3.5, 3.1.3.-). Catalysed by 5'-nucleotidase: nagD; 5'/3'-nucleotidase: surE; pyrimidine 5'-nucleotidase: UMN798_4930; 5'-nucleotidase / UDP-sugar diphosphatase: ushA.
- Cytidine => CMP. ATP + Cytidine <=> ADP + CMP (R00513, EC 2.7.1.48). Catalysed by uridine kinase: udk.
- CMP <=> CDP. ATP + CMP <=> ADP + CDP (R00512, EC 2.7.4.25). Catalysed by CMP/dCMP kinase: cmk (UMN798_1018).
- Cytidine => CMP. GTP + Cytidine <=> GDP + CMP (R00517, EC 2.7.1.48). Catalysed by uridine kinase: udk.
- Cytidine => Uridine. Cytidine + H2O <=> Uridine + Ammonia (R01878, EC 3.5.4.5). Catalysed by cytidine deaminase: cdd (UMN798_2357).
- Cytidine => Cytosine. Cytidine + H2O <=> Cytosine + D-Ribose (R02137, EC 3.2.2.8). Catalysed by pyrimidine-specific ribonucleoside hydrolase: ybeK; non-specific riboncleoside hydrolase: yaaF.
- Cytidine <=> Cytosine. Cytidine + Orthophosphate <=> Cytosine + alpha-D-Ribose 1-phosphate (R02296, EC 2.4.2.2). Catalysed by purine/pyrimidine-nucleoside phosphorylase: UMN798_0430.
- dCTP => dCMP. dCTP + H2O <=> dCMP + Diphosphate (R01668, EC 3.6.1.65). Catalysed by (d)CTP diphosphatase: UMN798_1357.
- dUMP => dUDP. ATP + dUMP <=> ADP + dUDP (R02098, EC 2.7.4.9). Catalysed by dTMP kinase: tmk.
- dUMP => Deoxyuridine. dUMP + H2O <=> Deoxyuridine + Orthophosphate (R02102, EC 3.1.3.5, 3.1.3.89, 3.1.3.-). Catalysed by 5'-nucleotidase: nagD; 5'/3'-nucleotidase: surE; 5'-nucleotidase: UMN798_2154; 5'-deoxynucleotidase: UMN798_2517; pyrimidine 5'-nucleotidase: UMN798_4930; 5'-nucleotidase / UDP-sugar diphosphatase: ushA.
- Deoxyuridine => dUMP. ATP + Deoxyuridine <=> ADP + dUMP (R02099, EC 2.7.1.21). Catalysed by thymidine kinase: tdk (UMN798_1842).
- dCMP => Deoxycytidine. dCMP + H2O <=> Deoxycytidine + Orthophosphate (R01664, EC 3.1.3.5, 3.1.3.89, 3.1.3.-). Catalysed by 5'-nucleotidase: nagD; 5'/3'-nucleotidase: surE; 5'-nucleotidase: UMN798_2154; 5'-deoxynucleotidase: UMN798_2517; pyrimidine 5'-nucleotidase: UMN798_4930; 5'-nucleotidase / UDP-sugar diphosphatase: ushA.
- dCMP <=> dCDP. ATP + dCMP <=> ADP + dCDP (R01665, EC 2.7.4.25). Catalysed by CMP/dCMP kinase: cmk.
- Deoxycytidine => Deoxyuridine. Deoxycytidine + H2O <=> Deoxyuridine + Ammonia (R02485, EC 3.5.4.5). Catalysed by cytidine deaminase: cdd.
- dCTP => dUTP. dCTP + H2O <=> dUTP + Ammonia (R02325, EC 3.5.4.13). Catalysed by dCTP deaminase: dcd (UMN798_2289).
- dTMP => Thymidine. dTMP + H2O <=> Thymidine + Orthophosphate (R01569, EC 3.1.3.5, 3.1.3.89, 3.1.3.-). Catalysed by 5'-nucleotidase: nagD; 5'/3'-nucleotidase: surE; 5'-nucleotidase: UMN798_2154; 5'-deoxynucleotidase: UMN798_2517; pyrimidine 5'-nucleotidase: UMN798_4930; 5'-nucleotidase / UDP-sugar diphosphatase: ushA.
- Thymidine => dTMP. ATP + Thymidine <=> ADP + dTMP (R01567, EC 2.7.1.21). Catalysed by thymidine kinase: tdk.
- dTMP => Thymine. dTMP + H2O <=> Thymine + 2-Deoxy-D-ribose 1-phosphate (R12956, EC 3.2.2.10). Catalysed by pyrimidine/purine-5'-nucleotide nucleosidase: UMN798_3227.
- Thymidine <=> Thymine. Thymidine + Orthophosphate <=> Thymine + 2-Deoxy-D-ribose 1-phosphate (R01570, EC 2.4.2.2, 2.4.2.4). Catalysed by thymidine phosphorylase: deoA (UMN798_4941); purine/pyrimidine-nucleoside phosphorylase: UMN798_0430.
- dTTP => dTMP. dTTP + H2O <=> dTMP + Diphosphate (R11323, EC 3.6.1.9, 3.6.1.-). Catalysed by nucleoside triphosphate diphosphatase: UMN798_3211; nucleoside triphosphate pyrophosphatase: UMN798_3666.
- Inosine <=> IMP. ATP + Inosine <=> ADP + IMP (R01131, EC 2.7.1.73). Catalysed by inosine kinase: gsk (UMN798_0536).
- Adenosine <=> Adenine. Adenosine + Orthophosphate <=> Adenine + alpha-D-Ribose 1-phosphate (R01561, EC 2.4.2.1). Catalysed by purine-nucleoside phosphorylase: xapA; purine-nucleoside phosphorylase: deoD; purine-nucleoside/S-methyl-5'-thioadenosine phosphorylase / adenosine deaminase: UMN798_2870; purine/pyrimidine-nucleoside phosphorylase: UMN798_0430.
- Xanthine => Xanthosine 5'-phosphate. Xanthosine 5'-phosphate + Diphosphate <=> Xanthine + 5-Phospho-alpha-D-ribose 1-diphosphate (R02142, EC 2.4.2.22, 2.4.2.8). Catalysed by hypoxanthine phosphoribosyltransferase: hpt; xanthine phosphoribosyltransferase: gpt.
- Xanthosine 5'-phosphate => Xanthosine. Xanthosine 5'-phosphate + H2O <=> Xanthosine + Orthophosphate (R02719, EC 3.1.3.5). Catalysed by 5'-nucleotidase: nagD; 5'/3'-nucleotidase: surE; 5'-nucleotidase / UDP-sugar diphosphatase: ushA.
- Xanthosine <=> Xanthine. Xanthosine + Orthophosphate <=> Xanthine + alpha-D-Ribose 1-phosphate (R02297, EC 2.4.2.1). Catalysed by purine-nucleoside phosphorylase: xapA; purine-nucleoside phosphorylase: deoD; purine/pyrimidine-nucleoside phosphorylase: UMN798_0430.
- ATP => AMP. ATP + H2O <=> AMP + Diphosphate (R00087, EC 3.6.1.9). Catalysed by nucleoside triphosphate diphosphatase: UMN798_3211.
- ATP => dATP. ATP + Formate <=> dATP + CO2 + H2O (R11634, EC 1.1.98.6). Catalysed by ribonucleoside-triphosphate reductase (formate): nrdD (UMN798_4819).
- GTP => GMP. GTP + H2O <=> GMP + Diphosphate (R00426, EC 3.6.1.9). Catalysed by nucleoside triphosphate diphosphatase: UMN798_3211.
- GTP => dGTP. GTP + Formate <=> dGTP + CO2 + H2O (R11633, EC 1.1.98.6). Catalysed by ribonucleoside-triphosphate reductase (formate): nrdD.
- UTP => UMP. UTP + H2O <=> UMP + Diphosphate (R00662, EC 3.6.1.9, 3.6.1.-). Catalysed by nucleoside triphosphate diphosphatase: UMN798_3211; nucleoside triphosphate pyrophosphatase: UMN798_3666; UTP pyrophosphatase: UMN798_3504.
- UTP => dUTP. UTP + Formate <=> dUTP + CO2 + H2O (R11635, EC 1.1.98.6). Catalysed by ribonucleoside-triphosphate reductase (formate): nrdD.
- CTP => CMP. CTP + H2O <=> CMP + Diphosphate (R00515, EC 3.6.1.65, 3.6.1.9, 3.6.1.-). Catalysed by nucleoside triphosphate diphosphatase: UMN798_3211; nucleoside triphosphate pyrophosphatase: UMN798_3666; (d)CTP diphosphatase: UMN798_1357.
- CTP => dCTP. CTP + Formate <=> dCTP + CO2 + H2O (R11636, EC 1.1.98.6). Catalysed by ribonucleoside-triphosphate reductase (formate): nrdD.
- Guanosine <=> GMP. ATP + Guanosine <=> ADP + GMP (R01228, EC 2.7.1.73). Catalysed by inosine kinase: gsk.
- XTP => Xanthosine 5'-phosphate. XTP + H2O <=> Xanthosine 5'-phosphate + Diphosphate (R02720, EC 3.6.1.66). Catalysed by XTP/dITP diphosphohydrolase: UMN798_3372.
- dIDP <=> dITP. ATP + dIDP <=> ADP + dITP (R03530, EC 2.7.4.6). Catalysed by nucleoside-diphosphate kinase: ndk.
- dITP => 2'-Deoxyinosine 5'-phosphate. dITP + H2O <=> 2'-Deoxyinosine 5'-phosphate + Diphosphate (R03531, EC 3.6.1.66). Catalysed by XTP/dITP diphosphohydrolase: UMN798_3372.
- 2'-Deoxyinosine 5'-phosphate => Deoxyinosine. 2'-Deoxyinosine 5'-phosphate + H2O <=> Deoxyinosine + Orthophosphate (R12958, EC 3.1.3.5, 3.1.3.89). Catalysed by 5'-nucleotidase: nagD; 5'/3'-nucleotidase: surE; 5'-nucleotidase: UMN798_2154; 5'-deoxynucleotidase: UMN798_2517; 5'-nucleotidase / UDP-sugar diphosphatase: ushA.
- Deoxyinosine <=> Hypoxanthine. Deoxyinosine + Orthophosphate <=> Hypoxanthine + 2-Deoxy-D-ribose 1-phosphate (R02748, EC 2.4.2.1). Catalysed by purine-nucleoside phosphorylase: xapA; purine-nucleoside phosphorylase: deoD.
- XTP => XDP. XTP + H2O <=> XDP + Orthophosphate (R12589, EC 3.6.1.73). Catalysed by inosine/xanthosine triphosphatase: UMN798_4959.
- ITP => IDP. ITP + H2O <=> IDP + Orthophosphate (R00719, EC 3.6.1.73). Catalysed by inosine/xanthosine triphosphatase: UMN798_4959.
- IDP <=> ITP. ATP + IDP <=> ADP + ITP (R00722, EC 2.7.4.6). Catalysed by nucleoside-diphosphate kinase: ndk.
- dAMP <=> dADP. ATP + dAMP <=> ADP + dADP (R01547, EC 2.7.4.3). Catalysed by adenylate kinase: adk.
- dAMP => Deoxyadenosine. dAMP + H2O <=> Deoxyadenosine + Orthophosphate (R02088, EC 3.1.3.5, 3.1.3.89). Catalysed by 5'-nucleotidase: nagD; 5'/3'-nucleotidase: surE; 5'-nucleotidase: UMN798_2154; 5'-deoxynucleotidase: UMN798_2517; 5'-nucleotidase / UDP-sugar diphosphatase: ushA.
- Deoxyadenosine => Deoxyinosine. Deoxyadenosine + H2O <=> Deoxyinosine + Ammonia (R02556, EC 3.5.4.4). Catalysed by adenosine deaminase: add.
- Deoxyadenosine <=> Adenine. Deoxyadenosine + Orthophosphate <=> Adenine + 2-Deoxy-D-ribose 1-phosphate (R02557, EC 2.4.2.1). Catalysed by purine-nucleoside phosphorylase: xapA; purine-nucleoside phosphorylase: deoD.

Modules complete in this genome:
- Adenine ribonucleotide biosynthesis, IMP => ADP,ATP (M00049)
- Guanine ribonucleotide biosynthesis, IMP => GDP,GTP (M00050)
- Pyrimidine ribonucleotide biosynthesis, UMP => UDP/UTP,CDP/CTP (M00052)
- Deoxyribonucleotide biosynthesis, ADP/GDP/CDP/UDP => dATP/dGTP/dCTP/dUTP (M00053)
- Pyrimidine deoxyribonucleotide biosynthesis, UDP => dTTP (M00938)
